model_delbrueckii (saranicolesousa/S4WC), a genome-scale metabolic model of an organism or community that the file does not name: subsystems with one or two reactions
The model file names no subsystems; reactions are grouped by the subsystem or pathway that their identifiers have in BiGG, VMH, KEGG or MetaCyc, so a group may be only a fragment of its pathway.

1. ethylene glycol dehydrogenase (1.1.1.2)
   glycolaldehyde + H+ + NADPH(4-) <-> ethylene glycol + NADP(3-)  (cytosol)
   Genes: CCE93041 or CCE92266
Subsystem: ethylene glycol biosynthesis (engineered)

1. (1.1.1.270)
   H+ + NADPH(4-) + zymosterone <-> NADP(3-) + zymosterol  (endoplasmic reticulum)
   Genes: CCE91592 or CCE92825 or CCE94308
2. squalene synthase (2.5.1.21)
   2 2-trans,6-trans-farnesyl diphosphate(3-) + H+ + NADPH(4-) -> NADP(3-) + 2 diphosphate(3-) + squalene  (endoplasmic reticulum)
   Genes: CCE90155
Subsystem: superpathway of ergosterol biosynthesis I

1. S-(hydroxymethyl)glutathione dehydrogenase (1.1.1.284)
   S-(hydroxymethyl)glutathione(1-) + NAD(1-) -> S-formylglutathionate(1-) + H+ + NADH(2-)  (cytosol)
   Genes: CCE92824 or CCE91593
Subsystem: Methane metabolism

1. S-(hydroxymethyl)glutathione:NADP+ oxidoreductase (1.1.1.284)
   S-(hydroxymethyl)glutathione(1-) + NADP(3-) <-> S-formylglutathionate(1-) + H+ + NADPH(4-)  (cytosol)
   Genes: CCE92824 or CCE91593
Subsystem: formaldehyde oxidation II (glutathione-dependent)

1. 6-phospho-D-gluconate:NAD+ 2-oxidoreductase (decarboxylating) (1.1.1.343)
   6-phosphonatooxy-D-gluconate + NAD(1-) -> CO2 + NADH(2-) + D-ribulose 5-phosphate  (cytosol)
   Genes: CCE93446
Subsystem: heterolactic fermentation

1. (R)-2.3-dihydroxy-3-methylbutanoate:NADP+ oxidoreductase (isomerizing) (1.1.1.86|1.1.1.383)
   (S)-2-acetolactate + NADPH(4-) -> (R)-2,3-dihydroxy-3-methylbutanoate + NADP(3-)  (mitochondrion)
   Genes: CCE92427
Subsystem: superpathway of branched chain amino acid biosynthesis

1. myo-Inositol:oxygen oxidoreductase (1.13.99.1)
   myo-Inositol + dioxygen -> D-glucopyranuronate + H2O + H+  (cytosol)
   Genes: CCE93070
Subsystem: Ascorbate and aldarate metabolism

1. pyruvate:NAD+ 2-oxidoreductase (CoA-acetylating) (1.2.4.1|1.8.1.4|2.3.1.12)
   coenzyme A(4-) + NAD(1-) + pyruvate -> acetyl-CoA(4-) + CO2 + NADH(2-)  (mitochondrion)
   Genes: CCE91331
Subsystem: pyruvate fermentation to acetate and lactate I

1. 2-Oxoglutarate dehydrogenase complex (1.2.4.2|1.8.1.4|2.3.1.40.5), EC 2.3.1.61
   2-oxoglutarate + coenzyme A(4-) + NAD(1-) -> CO2 + NADH(2-) + succinyl-CoA  (mitochondrion)
   Genes: CCE93265
Subsystem: superpathway of cytosolic glycolysis (plants), pyruvate dehydrogenase and TCA cycle

1. acetyl-CoA:acetoacetyl-CoA C-acetyltransferase (thioester-hydrolysing. carboxymethyl-forming) (2.3.3.10)
   acetoacetyl-CoA(4-) + acetyl-CoA(4-) + H2O -> coenzyme A(4-) + H+ + (S)-3-hydroxy-3-methylglutaryl-CoA  (cytosol)
   Genes: CCE90712 or CCE91010
Subsystem: Synthesis and degradation of ketone bodies

1. GDPmannose:dolichyl-phosphate O-D-mannosyltransferase (2.4.1.83)
   dolichyl phosphate + GDP-alpha-D-mannose(2-) -> dolichyl D-mannosyl phosphate + GDP(3-) + 2 H+  (cytosol)
   Genes: CCE93890
Subsystem: N-Glycan biosynthesis

1. L-Tryptophan:phenylpyruvate aminotransferase (2.6.1.28)
   keto-phenylpyruvate + L-tryptophan zwitterion -> 3-(indol-3-yl)pyruvate + L-phenylalanine zwitterion  (cytosol)
   Genes: CCE92901
Subsystem: L-tryptophan degradation VIII (to tryptophol)

1. phosphofructokinase (2.7.1.11)
   ATP(4-) + sedoheptulose 7-phosphate(2-) -> ADP(3-) + H+ + sedoheptulose 1,7-bisphosphate(4-)  (cytosol)
   Genes: CCE92233 or CCE91559
Subsystem: sedoheptulose bisphosphate bypass

1. ATP:1D-myo-inositol 1-diphosphate 2.3.4.5.6-pentakisphosphate 5-phosphotransferase (2.7.4.21)
   ATP(4-) + H+ + 1-diphospho-1D-myo-inositol 2,3,4,5,6-pentakisphosphate(13-) -> ADP(3-) + 1,5-bis(diphospho)-1D-myo-inositol 2,3,4,6-tetrakisphosphate(13-)  (cytosol)
   Genes: CCE91969
Subsystem: inositol diphosphates biosynthesis

1. (2.7.8.2)
   1,2-diacyl-sn-glycerol + CDP-choline(1-) -> CMP(2-) + 1,2-diacyl-sn-glycero-3-phosphocholine  (cytosol)
   Genes: CCE90629
Subsystem: Ether lipid metabolism

1. (3.1.3.-)
   H2O + NADPH(4-) -> NADH(2-) + phosphate  (cytosol)
Subsystem: NAD/NADH phosphorylation and dephosphorylation

1. GTP 7,8-8,9-dihydrolase(3.5.4.16)
   GTP(4-) + H2O -> 7,8-dihydroneopterin 3'-triphosphate(4-) + formate + H+  (cytosol)
   Genes: CCE93429
Subsystem: superpathway of chorismate metabolism

1. pyruvate carboxy-lyase (acetaldehyde-forming) (4.1.1.1)
   H+ + pyruvate -> acetaldehyde + CO2  (cytosol)
   Genes: CCE93688
Subsystem: pyruvate fermentation to ethanol II

1. pyruvate decarboxylase facilitated (4.1.1.1)
   acetaldehyde + H+ + pyruvate -> (R)-acetoin + CO2  (cytosol)
   Genes: CCE93688
Subsystem: pyruvate fermentation to acetoin III

1. hydroxymethylfurfural reductase (1.1.1.-)
   2,5-furandimethanol + NAD(1-) <-> 5-hydroxymethylfurfural + H+ + NADH(2-)  (cytosol)
Subsystem: Furfural degradation

1. 3-Sulfo-L-alanine carboxy-lyase (taurine-forming) (4.1.1.15)
   L-cysteate(1-) + H+ -> CO2 + taurine zwitterion  (cytosol)
   Genes: CCE90225
2. Taurine. 2-oxoglutarate:O2 oxidoreductase (sulfite-forming) (1.14.11.17), EC 1.14.11.-
   taurine zwitterion + 2-oxoglutarate + dioxygen -> ammonioacetaldehyde + CO2 + H+ + sulfite + succinate(2-)  (cytosol)
   Genes: CCE90144 or CCE93838
Subsystem: Taurine and hypotaurine metabolism

1. propanoyl-CoA:glyoxylate C-propanoyltransferase (thioester-hydrolysing. 2-carboxyethyl-forming);2-hydroxyglutarate glyoxylate-lyase (CoA-propanoylating) (2.3.3.11)_1_1_1_0_0
   propionyl-CoA(4-) + glyoxylate + H2O -> (R)-2-hydroxyglutarate + coenzyme A(4-) + H+  (cytosol)
   Genes: CCE90712 or CCE91010
Subsystem: C5-Branched dibasic acid metabolism

1. (2.5.1.-)
   vanillate + H+ + all-trans-hexaprenyl diphosphate -> 3-hexaprenyl-4-hydroxy-5-methoxybenzoate + diphosphate(3-)  (mitochondrion)
2. (2.5.1.-) 0 0 0 1 1
   3,4-dihydroxybenzoate + all-trans-hexaprenyl diphosphate -> 3-hexaprenyl-4,5-dihydroxybenzoate + diphosphate(3-)  (mitochondrion)
Subsystem: ubiquinol-6 bypass biosynthesis (eukaryotic)

1. (3.2.1.21)
   hydroquinone + alpha-D-glucose -> arbutin + H2O  (cytosol)
   Genes: CCE92627
Subsystem: firefly bioluminescence

1. Propanoate:CoA ligase (AMP-forming) (6.2.1.1|6.2.1.17)
   ATP(4-) + coenzyme A(4-) + propionate -> AMP(2-) + propionyl-CoA(4-) + diphosphate(3-)  (cytosol)
   Genes: CCE94295
Subsystem: beta-alanine biosynthesis II

1. propanoyl-CoA:formate C-propanoyltransferase (2.3.1.54)_0_0_0_1_1
   2-oxobutanoate + coenzyme A(4-) <-> propionyl-CoA(4-) + formate  (cytosol)
Subsystem: Propanoate metabolism

1. mandelate racemase (5.1.2.2)_0_0_0_1_1
   (S)-mandelate <-> (R)-mandelate  (cytosol)
Subsystem: Aminobenzoate degradation